Path2Models BMID000000141071: Naphthalene degradation
Organism: Corynebacterium efficiens (strain DSM 44549 / YS-314 / AJ 12310 / JCM 11189 / NBRC 100395)
6 reactions and 4 genes.
The model assigns no subsystems; reactions are grouped by the KEGG pathway of their KEGG reaction, so a group may be only a fragment of its pathway. Arrows are two-way because the pipeline did not curate directions.

reaction | equation | compartment | EC | gene rule | PMID
MNXR7212_i: salicylate,NADH:oxygen oxidoreductase (1-hydroxylating, decarboxylating) | 2 H(+) + NADH(2-) + salicylate + dioxygen ⇌ CO(2) + catechol + H2O + NAD(+) | intracellular | 1.14.13.1 | CE0117 or CE2863 or MetaCyc_GJW8_120_MONOMER | -
MNXR60320_i: salicylate,NADH:oxygen oxidoreductase (1-hydroxylating,decarboxylating) | H(+) + H(+) + NADH(2-) + dioxygen + 3-methylsalicylate ⇌ 3-methylcatechol + CO(2) + H2O + NAD(+) | intracellular | 1.14.13.1 | CE0117 or CE2863 | -
MNXR60325_i: salicylate,NADH:oxygen oxidoreductase (1-hydroxylating,decarboxylating) | H(+) + H(+) + NADH(2-) + dioxygen + 4-Hydroxymethylsalicylate ⇌ 4-Hydroxymethylcatechol + CO(2) + H2O + NAD(+) | intracellular | 1.14.13.1 | CE0117 or CE2863 | -
MNXR60327_i: salicylate,NADH:oxygen oxidoreductase (1-hydroxylating,decarboxylating) | 2 H(+) + NADH(2-) + dioxygen + 4-methylsalicylate ⇌ CO(2) + H2O + NAD(+) + 4-methylcatechol | intracellular | 1.14.13.1 | CE0117 or CE2863 | -
MNXR16994_i: 1-hydroxymethylnaphthalene:NAD+ oxidoreductase | H(+) + NADH(2-) + 1-naphthaldehyde ⇌ (1-naphthyl)methanol + NAD(+) | intracellular | 1.1.1.1 | CE0053 | -
MNXR12173_i: (2-naphthyl)methanol:NAD+ oxidoreductase | H(+) + NADH(2-) + 2-naphthaldehyde ⇌ (2-naphthyl)methanol + NAD(+) | intracellular | 1.1.1.1, 1.1.1.90 | CE0053 | -